Peptide metabolism in Escherichia coli O26 H11 str CVM9952
Subsystem of AGORA2 Escherichia coli O26 H11 str CVM9952, a genome-scale metabolic model of Escherichia coli O26 H11 str CVM9952, version 2.01. It holds 18 reactions and 8 genes.

1. Hydrolysis of L-alanyl-L-aspartate (ALAASP1c), EC 3.4.11.23
   L-alanyl-L-aspartate + H2O <-> L-alanine + L-aspartate  (cytosol)
   Genes: BD54_RS16090 or BD54_RS03205 or BD54_RS12145 or BD54_RS21230 or BD54_RS13020 or BD54_RS15310 or BD54_RS07085 or (BD54_RS15310 or BD54_RS23470)

2. Hydrolysis of L-alanyl-L-glutamine (ALAGLN1c), EC 3.4.11.23
   L-alanyl-L-glutamine + H2O <-> L-alanine + L-glutamine  (cytosol)
   Genes: BD54_RS16090 or BD54_RS03205 or BD54_RS12145 or BD54_RS21230 or BD54_RS13020 or BD54_RS15310 or BD54_RS07085 or (BD54_RS15310 or BD54_RS23470)

3. Hydrolysis of L-alanyl-L-glutamate (ALAGLU1c), EC 3.4.11.23
   L-alanyl-L-glutamate + H2O <-> L-alanine + L-glutamate  (cytosol)
   Genes: BD54_RS16090 or BD54_RS03205 or BD54_RS12145 or BD54_RS21230 or BD54_RS13020 or BD54_RS15310 or BD54_RS07085 or (BD54_RS15310 or BD54_RS23470)

4. Hydrolysis of L-alanylglycine (ALAGLY1c), EC 3.4.11.23
   L-alanylglycine + H2O <-> L-alanine + Glycine  (cytosol)
   Genes: BD54_RS16090 or BD54_RS03205 or BD54_RS12145 or BD54_RS21230 or BD54_RS13020 or BD54_RS15310 or BD54_RS07085 or (BD54_RS15310 or BD54_RS23470)

5. Hydrolysis of L-alanyl-L-histidine (ALAHIS1c), EC 3.4.11.23
   L-alanyl-L-histidine + H2O <-> L-alanine + L-histidine  (cytosol)
   Genes: BD54_RS16090 or BD54_RS03205 or BD54_RS12145 or BD54_RS21230 or BD54_RS13020 or BD54_RS15310 or BD54_RS07085 or (BD54_RS15310 or BD54_RS23470)

6. Hydrolysis of L-alanyl-L-leucine (ALALEU1c), EC 3.4.11.23
   L-alanyl-L-leucine + H2O <-> L-alanine + L-leucine  (cytosol)
   Genes: BD54_RS16090 or BD54_RS03205 or BD54_RS12145 or BD54_RS21230 or BD54_RS13020 or BD54_RS15310 or BD54_RS07085 or (BD54_RS23470 or BD54_RS15310)

7. Hydrolysis of L-alanyl-L-threonine (ALATHR1c), EC 3.4.11.23
   L-alanyl-L-threonine + H2O <-> L-alanine + L-threonine  (cytosol)
   Genes: BD54_RS16090 or BD54_RS03205 or BD54_RS12145 or BD54_RS21230 or BD54_RS13020 or BD54_RS15310 or BD54_RS07085 or (BD54_RS23470 or BD54_RS15310)

8. Hydrolysis of L-methionyl-L-alanine (METALA1c), EC 3.4.11.23
   H2O + L-methionyl-L-alanine <-> L-alanine + L-methionine  (cytosol)
   Genes: BD54_RS16090 or BD54_RS03205 or BD54_RS12145 or BD54_RS21230 or BD54_RS13020 or BD54_RS15310 or BD54_RS07085 or (BD54_RS15310 or BD54_RS23470)

9. Hydrolysis of Glycyl-L-methionine (GLYMET1c), EC 3.4.11.23
   Glycyl-L-methionine + H2O <-> Glycine + L-methionine  (cytosol)
   Genes: BD54_RS16090 or BD54_RS03205 or BD54_RS12145 or BD54_RS21230 or BD54_RS13020 or BD54_RS15310 or BD54_RS07085 or (BD54_RS23470 or BD54_RS15310)

10. Hydrolysis of Glycyl-L-asparagine (GLYASN1c), EC 3.4.11.23
   Glycyl-L-asparagine + H2O <-> L-asparagine + Glycine  (cytosol)
   Genes: BD54_RS16090 or BD54_RS03205 or BD54_RS12145 or BD54_RS21230 or BD54_RS13020 or BD54_RS15310 or BD54_RS07085 or (BD54_RS15310 or BD54_RS23470)

11. Hydrolysis of Glycyl-L-aspartate (GLYASP1c), EC 3.4.11.23
   Glycyl-L-aspartate + H2O <-> L-aspartate + Glycine  (cytosol)
   Genes: BD54_RS16090 or BD54_RS03205 or BD54_RS12145 or BD54_RS21230 or BD54_RS13020 or BD54_RS15310 or BD54_RS07085 or (BD54_RS23470 or BD54_RS15310)

12. Hydrolysis of Glycyl-L-glutamine (GLYGLN1c), EC 3.4.11.23
   Glycyl-L-glutamine + H2O <-> L-glutamine + Glycine  (cytosol)
   Genes: BD54_RS16090 or BD54_RS03205 or BD54_RS12145 or BD54_RS21230 or BD54_RS13020 or BD54_RS15310 or BD54_RS07085 or (BD54_RS23470 or BD54_RS15310)

13. Hydrolysis of Glycyl-L-glutamate (GLYGLU1c), EC 3.4.11.23
   Glycyl-L-glutamate + H2O <-> L-glutamate + Glycine  (cytosol)
   Genes: BD54_RS16090 or BD54_RS03205 or BD54_RS12145 or BD54_RS21230 or BD54_RS13020 or BD54_RS15310 or BD54_RS07085 or (BD54_RS23470 or BD54_RS15310)

14. Hydrolysis of Glycylleucine (GLYLEUHYDROc), EC 3.4.11.2
   Glycylleucine + H2O <-> Glycine + L-leucine  (cytosol)
   Genes: BD54_RS16090 or BD54_RS03205 or BD54_RS12145 or BD54_RS21230 or BD54_RS13020 or BD54_RS15310 or BD54_RS07085 or (BD54_RS15310 or BD54_RS23470)

15. Hydrolysis of Glycylphenylalanine (GLYPHEHYc), EC 3.4.11.2
   Glycylphenylalanine + H2O <-> Glycine + L-phenylalanine  (cytosol)
   Genes: BD54_RS16090 or BD54_RS03205 or BD54_RS12145 or BD54_RS21230 or BD54_RS13020 or BD54_RS15310 or BD54_RS07085 or (BD54_RS15310 or BD54_RS23470)

16. Hydrolysis of Prolylglycine (GLYPROPRO1c), EC 3.4.13.18
   Glycylproline + H2O <-> Glycine + L-proline  (cytosol)
   Genes: BD54_RS16090 or BD54_RS03205 or BD54_RS12145 or BD54_RS21230 or BD54_RS13020 or BD54_RS15310 or BD54_RS07085 or (BD54_RS15310 or BD54_RS23470)

17. Hydrolysis of Glycyl-L-tyrosine (GLYTYR1c), EC 3.4.11.23
   Glycyl-L-tyrosine + H2O <-> Glycine + L-tyrosine  (cytosol)
   Genes: BD54_RS16090 or BD54_RS03205 or BD54_RS12145 or BD54_RS21230 or BD54_RS13020 or BD54_RS15310 or BD54_RS07085 or (BD54_RS23470 or BD54_RS15310)

18. Gly-Cys aminopeptidase (AMPTASEGC)
   Gly-Cys + H2O -> L-cysteine + Glycine  (cytosol)
   Genes: BD54_RS16090 or BD54_RS03205 or BD54_RS12145 or BD54_RS21230 or BD54_RS13020 or BD54_RS15310 or BD54_RS07085 or (BD54_RS23470 or BD54_RS15310)